# Microbial metabolism in diverse environments - Mycolicibacter heraklionensis (part 2 of 2)
KEGG pathway mher01120
Organism: Mycolicibacter heraklionensis (Prokaryotes > Bacteria > Actinomycetota > Mycolicibacter)
The steps and any description are KEGG's general ones. This genome's genes are matched to them by orthology.

[Further reactions]
  D-Fructose 6-phosphate <=> D-Erythrose 4-phosphate. D-Fructose 6-phosphate + Orthophosphate <=> Acetyl phosphate + D-Erythrose 4-phosphate + H2O (R00761, EC 4.1.2.22). Catalysed by xylulose-5-phosphate/fructose-6-phosphate phosphoketolase: K3U94_11160.
  D-Fructose 6-phosphate <=> D-Fructose 1,6-bisphosphate. Diphosphate + D-Fructose 6-phosphate <=> Orthophosphate + D-Fructose 1,6-bisphosphate (R00764, EC 2.7.1.90). Catalysed by ATP-dependent phosphofructokinase / diphosphate-dependent phosphofructokinase: K3U94_03630, K3U94_15635.
  D-Ribose 5-phosphate <=> 5-Phospho-alpha-D-ribose 1-diphosphate. ATP + D-Ribose 5-phosphate <=> AMP + 5-Phospho-alpha-D-ribose 1-diphosphate (R01049, EC 2.7.6.1). Catalysed by ribose-phosphate pyrophosphokinase: K3U94_05360.
  L-Serine <=> O-Acetyl-L-serine. L-Serine + Acetyl-CoA <=> O-Acetyl-L-serine + CoA (R00586, EC 2.3.1.30). Catalysed by serine O-acetyltransferase: cysE (K3U94_21460).
  Hydrogen sulfide + O-Acetyl-L-serine <=> Acetate + L-Cysteine. O-Acetyl-L-serine + Hydrogen sulfide <=> L-Cysteine + Acetate (R00897, EC 2.5.1.47). Catalysed by cysteine synthase: cysK (K3U94_21455), K3U94_21655.
  L-Serine <=> 5,10-Methylenetetrahydromethanopterin. L-Serine + 5,6,7,8-Tetrahydromethanopterin <=> 5,10-Methylenetetrahydromethanopterin + Glycine + H2O (R09099, EC 2.1.2.1). Catalysed by glycine hydroxymethyltransferase: K3U94_05830.
  2-Phospho-D-glycerate <=> 3-Phospho-D-glycerate (R01518, EC 5.4.2.11). Catalysed by 2,3-bisphosphoglycerate-dependent phosphoglycerate mutase: K3U94_02780.
  alpha-D-Glucose 6-phosphate <=> beta-D-Fructose 6-phosphate (R02740, EC 5.3.1.9). Catalysed by glucose-6-phosphate isomerase: pgi.
  Homogentisate <=> 4-Maleylacetoacetate. Homogentisate + Oxygen <=> 4-Maleylacetoacetate (R02519, EC 1.13.11.5). Catalysed by homogentisate 1,2-dioxygenase: K3U94_16220.
  4-Hydroxybenzoate <=> Phenol. 4-Hydroxybenzoate <=> Phenol + CO2 (R01238, EC 4.1.1.61). Catalysed by flavin prenyltransferase: K3U94_11460.
  3,4-Dihydroxybenzoate <=> 3-Carboxy-cis,cis-muconate. 3,4-Dihydroxybenzoate + Oxygen <=> 3-Carboxy-cis,cis-muconate (R01631, EC 1.13.11.3). Catalysed by protocatechuate 3,4-dioxygenase, alpha subunit: pcaG (K3U94_15515); protocatechuate 3,4-dioxygenase, beta subunit: pcaH (K3U94_15510).
  Formate <=> CO2. Formate + NAD+ <=> H+ + CO2 + NADH (R00519, EC 1.17.1.9). Catalysed by formate dehydrogenase: K3U94_01530; formate dehydrogenase major subunit: fdnG (K3U94_01585); formate dehydrogenase iron-sulfur subunit: K3U94_01580.
  S-(Hydroxymethyl)glutathione <=> S-Formylglutathione. S-(Hydroxymethyl)glutathione + NAD+ <=> S-Formylglutathione + NADH + H+ (R06983, EC 1.1.1.284). Catalysed by S-(hydroxymethyl)glutathione dehydrogenase / alcohol dehydrogenase: K3U94_00905, K3U94_20390.
  L-Aspartate 4-semialdehyde <=> (2S,4S)-4-Hydroxy-2,3,4,5-tetrahydrodipicolinate. L-Aspartate 4-semialdehyde + Pyruvate <=> (2S,4S)-4-Hydroxy-2,3,4,5-tetrahydrodipicolinate + H2O (R10147, EC 4.3.3.7). Catalysed by 4-hydroxy-tetrahydrodipicolinate synthase: K3U94_13335, dapA (K3U94_14115).
  Ectoine <=> 5-Hydroxyectoine. Ectoine + 2-Oxoglutarate + Oxygen <=> 5-Hydroxyectoine + Succinate + CO2 (R08050, EC 1.14.11.55). Catalysed by ectoine hydroxylase: thpD (K3U94_15445).
  3-Hydroxypimeloyl-CoA <=> 3-Oxopimeloyl-CoA. 3-Hydroxypimeloyl-CoA + NAD+ <=> 3-Oxopimeloyl-CoA + NADH + H+ (R05305, EC 1.1.1.35). Catalysed by 3-hydroxyacyl-CoA dehydrogenase / enoyl-CoA hydratase / 3-hydroxybutyryl-CoA epimerase: K3U94_04235.
  3-Oxopimeloyl-CoA <=> Glutaryl-CoA. 3-Oxopimeloyl-CoA + CoA <=> Glutaryl-CoA + Acetyl-CoA (R05586, EC 2.3.1.16). Catalysed by acetyl-CoA acyltransferase: K3U94_04095, K3U94_06200, K3U94_14495.
  Ammonia <=> L-Glutamine. ATP + L-Glutamate + Ammonia <=> ADP + Orthophosphate + L-Glutamine (R00253, EC 6.3.1.2). Catalysed by glutamine synthetase: glnA (K3U94_09310), glnA (K3U94_09340), K3U94_14725, K3U94_17855, glnA (K3U94_22785).
  Acrylic acid <=> Acrylamide. Acrylic acid + Ammonia <=> Acrylamide + H2O (R05551, EC 3.5.1.4). Catalysed by amidase: K3U94_01160, K3U94_02820, K3U94_08595, K3U94_14850.
  3'-Phosphoadenylyl sulfate <=> Adenylyl sulfate. 3'-Phosphoadenylyl sulfate + H2O <=> Adenylyl sulfate + Orthophosphate (R00508, EC 3.1.3.7). Catalysed by 3'(2'), 5'-bisphosphate nucleotidase: K3U94_07155, K3U94_10020; bifunctional oligoribonuclease and PAP phosphatase NrnA: K3U94_14615.
  O-Succinyl-L-homoserine + Hydrogen sulfide <=> L-Homocysteine + Succinate (R01288, EC 2.5.1.48, 2.5.1.-). Catalysed by cystathionine gamma-synthase: K3U94_05745; O-succinylhomoserine sulfhydrylase: K3U94_02140.
  Hydrogen sulfide <=> Polysulfide. n Hydrogen sulfide + n Quinone <=> Polysulfide + n Hydroquinone (R10152, EC 1.8.5.4). Catalysed by sulfide:quinone oxidoreductase: K3U94_05275, K3U94_14330, K3U94_14345.
  3-Oxoadipate <=> 3-Oxoadipyl-CoA. Succinyl-CoA + 3-Oxoadipate <=> Succinate + 3-Oxoadipyl-CoA (R02990, EC 2.8.3.6). Catalysed by 3-oxoadipate CoA-transferase, alpha subunit: K3U94_15530; 3-oxoadipate CoA-transferase, beta subunit: K3U94_15535.
  Thiosulfate <=> Sulfite. Thiosulfate + Cyanide ion <=> Sulfite + Thiocyanate (R01931, EC 2.8.1.1). Catalysed by thiosulfate/3-mercaptopyruvate sulfurtransferase: K3U94_08585, K3U94_17195, K3U94_20055.
  D-Glucose 1-phosphate <=> UDP-glucose. UTP + D-Glucose 1-phosphate <=> Diphosphate + UDP-glucose (R00289, EC 2.7.7.9). Catalysed by UTP--glucose-1-phosphate uridylyltransferase: K3U94_05150.
  O-Phospho-L-serine <=> L-Serine. O-Phospho-L-serine + H2O <=> L-Serine + Orthophosphate (R00582, EC 3.1.3.3). Catalysed by phosphoserine phosphatase: serB (K3U94_15865).
  Ethanol <=> Acetaldehyde. Ethanol + NADP+ <=> Acetaldehyde + NADPH + H+ (R00746, EC 1.1.1.2). Catalysed by alcohol dehydrogenase (NADP+): K3U94_15880.
  Ethanol <=> Acetaldehyde. Ethanol + NAD+ <=> Acetaldehyde + NADH + H+ (R00754, EC 1.1.1.1). Catalysed by alcohol dehydrogenase: K3U94_00735, K3U94_09720, K3U94_13560; S-(hydroxymethyl)glutathione dehydrogenase / alcohol dehydrogenase: K3U94_00905, K3U94_20390; alcohol dehydrogenase, propanol-preferring: K3U94_00405, K3U94_11145.
  D-Fructose 1-phosphate <=> Glycerone phosphate. D-Fructose 1-phosphate <=> Glycerone phosphate + D-Glyceraldehyde (R02568, EC 4.1.2.13). Catalysed by fructose-bisphosphate aldolase, class II: fbaA.
  alpha-D-Glucose <=> beta-D-Glucose (R01602, EC 5.1.3.3). Catalysed by aldose 1-epimerase: K3U94_02000.
  beta-D-Glucose <=> beta-D-Glucose 6-phosphate. ATP + beta-D-Glucose <=> ADP + beta-D-Glucose 6-phosphate (R01600, EC 2.7.1.2). Catalysed by glucokinase: K3U94_03770.
  beta-D-Glucose <=> beta-D-Glucose 6-phosphate. Polyphosphate + beta-D-Glucose <=> Polyphosphate + beta-D-Glucose 6-phosphate (R02187, EC 2.7.1.63). Catalysed by polyphosphate glucokinase: K3U94_13835.
  alpha-D-Glucose <=> alpha-D-Glucose 6-phosphate. ATP + alpha-D-Glucose <=> ADP + alpha-D-Glucose 6-phosphate (R01786, EC 2.7.1.2). Catalysed by glucokinase: K3U94_03770.
  alpha-D-Glucose <=> alpha-D-Glucose 6-phosphate. Polyphosphate + alpha-D-Glucose <=> Polyphosphate + alpha-D-Glucose 6-phosphate (R02189, EC 2.7.1.63). Catalysed by polyphosphate glucokinase: K3U94_13835.
  Butanal <=> Butanoyl-CoA. Butanal + CoA + NAD+ <=> Butanoyl-CoA + NADH + H+ (R01172, EC 1.2.1.10). Catalysed by acetaldehyde dehydrogenase: K3U94_20780.
  Benzoyl phosphate <=> Benzoate. Benzoyl phosphate + H2O <=> Benzoate + Orthophosphate (R01421, EC 3.6.1.7). Catalysed by acylphosphatase: K3U94_15185.
  Cholesterol <=> Cholest-4-en-3-one. Cholesterol + Oxygen <=> Cholest-4-en-3-one + Hydrogen peroxide (R01459, EC 1.1.3.6). Catalysed by cholesterol oxidase: K3U94_01630, K3U94_04560, K3U94_18150.
  Cholest-4-en-3-one <=> Delta4-Dafachronic acid. Cholest-4-en-3-one + 6 Reduced ferredoxin + 6 H+ + 3 Oxygen <=> Delta4-Dafachronic acid + 6 Oxidized ferredoxin + 4 H2O (R11357, EC 1.14.15.29). Catalysed by cholest-4-en-3-one 26-monooxygenase: K3U94_16065, K3U94_20385, K3U94_20795, K3U94_20850.
  Delta4-Dafachronic acid <=> (25S)-3-Oxocholest-4-en-26-oyl-CoA. ATP + Delta4-Dafachronic acid + CoA <=> AMP + Diphosphate + (25S)-3-Oxocholest-4-en-26-oyl-CoA (R10770, EC 6.2.1.42). Catalysed by 3-oxocholest-4-en-26-oate---CoA ligase: K3U94_13635, K3U94_19160, K3U94_19285, K3U94_20630.
  (25S)-3-Oxocholest-4-en-26-oyl-CoA <=> 3-Oxocholest-4,24-dien-26-oyl-CoA. (25S)-3-Oxocholest-4-en-26-oyl-CoA + Acceptor <=> 3-Oxocholest-4,24-dien-26-oyl-CoA + Reduced acceptor (R13463, EC 1.3.99.-). Catalysed by 3-oxocholest-4-en-26-oyl-CoA dehydrogenase alpha subunit: K3U94_20585; 3-oxocholest-4-en-26-oyl-CoA dehydrogenase beta subunit: K3U94_20590.
  Cholest-4-en-3-one <=> (25R)-3-Oxocholest-4-en-26-oate. Cholest-4-en-3-one + 6 Reduced [2Fe-2S] ferredoxin + 3 Oxygen <=> (25R)-3-Oxocholest-4-en-26-oate + 6 Oxidized [2Fe-2S] ferredoxin + 4 H2O (R11361, EC 1.14.15.28). Catalysed by cholest-4-en-3-one 26-monooxygenase: K3U94_20645.
  (25R)-3-Oxocholest-4-en-26-oate <=> (25R)-3-Oxocholest-4-en-26-oyl-CoA. (25R)-3-Oxocholest-4-en-26-oate + ATP + CoA <=> (25R)-3-Oxocholest-4-en-26-oyl-CoA + AMP + Diphosphate (R13461, EC 6.2.1.42). Catalysed by 3-oxocholest-4-en-26-oate---CoA ligase: K3U94_13635, K3U94_19160, K3U94_19285, K3U94_20630.
  Pyridoxine <=> Pyridoxal. Pyridoxine + NADP+ <=> Pyridoxal + NADPH + H+ (R01708, EC 1.1.1.65). Catalysed by pyridoxine 4-dehydrogenase: K3U94_03155.
  Pyridoxamine <=> Pyridoxal. Pyridoxamine + H2O + Oxygen <=> Pyridoxal + Ammonia + Hydrogen peroxide (R01710, EC 1.4.3.5). Catalysed by pyridoxamine 5'-phosphate oxidase: pdxH (K3U94_04405), K3U94_09460.
  Pyridoxine <=> Pyridoxal. Pyridoxine + Oxygen <=> Pyridoxal + Hydrogen peroxide (R01711, EC 1.4.3.5). Catalysed by pyridoxamine 5'-phosphate oxidase: pdxH, K3U94_09460.
  L-Homoserine <=> O-Phospho-L-homoserine. ATP + L-Homoserine <=> ADP + O-Phospho-L-homoserine (R01771, EC 2.7.1.39). Catalysed by homoserine kinase: thrB (K3U94_07260).
  O-Phospho-L-homoserine <=> L-Threonine. O-Phospho-L-homoserine + H2O <=> L-Threonine + Orthophosphate (R01466, EC 4.2.3.1). Catalysed by threonine synthase: thrC (K3U94_07255).
  L-Homoserine <=> L-Aspartate 4-semialdehyde. L-Homoserine + NAD+ <=> L-Aspartate 4-semialdehyde + NADH + H+ (R01773, EC 1.1.1.3). Catalysed by homoserine dehydrogenase: K3U94_07250.
  L-Homoserine <=> L-Aspartate 4-semialdehyde. L-Homoserine + NADP+ <=> L-Aspartate 4-semialdehyde + NADPH + H+ (R01775, EC 1.1.1.3). Catalysed by homoserine dehydrogenase: K3U94_07250.
  L-Homoserine <=> O-Succinyl-L-homoserine. Succinyl-CoA + L-Homoserine <=> CoA + O-Succinyl-L-homoserine (R01777, EC 2.3.1.46). Catalysed by homoserine O-acetyltransferase/O-succinyltransferase: K3U94_17950.
  Androstenedione <=> Androsta-1,4-diene-3,17-dione. Androstenedione + Acceptor <=> Androsta-1,4-diene-3,17-dione + Reduced acceptor (R09884, EC 1.3.99.4). Catalysed by 3-oxosteroid 1-dehydrogenase: K3U94_19590, K3U94_20800.
  Androsta-1,4-diene-3,17-dione <=> 9alpha-Hydroxyandrosta-1,4-diene-3,17-dione. Androsta-1,4-diene-3,17-dione + 2 Reduced ferredoxin + 2 H+ + Oxygen <=> 9alpha-Hydroxyandrosta-1,4-diene-3,17-dione + 2 Oxidized ferredoxin + H2O (R09860, EC 1.14.15.30). Catalysed by 3-ketosteroid 9alpha-monooxygenase subunit A: K3U94_08890, K3U94_20720; 3-ketosteroid 9alpha-monooxygenase subunit B: K3U94_19910, K3U94_21035.
  3-Hydroxy-9,10-secoandrosta-1,3,5(10)-triene-9,17-dione <=> 3,4-Dihydroxy-9,10-secoandrosta-1,3,5(10)-triene-9,17-dione. 3-Hydroxy-9,10-secoandrosta-1,3,5(10)-triene-9,17-dione + Reduced FMN + Oxygen <=> 3,4-Dihydroxy-9,10-secoandrosta-1,3,5(10)-triene-9,17-dione + FMN + H2O (R09819, EC 1.14.14.12). Catalysed by 3-hydroxy-9,10-secoandrosta-1,3,5(10)-triene-9,17-dione monooxygenase: K3U94_06965, K3U94_07020, K3U94_13130, K3U94_20455, K3U94_20460, K3U94_21030.
  3,4-Dihydroxy-9,10-secoandrosta-1,3,5(10)-triene-9,17-dione <=> 3-Hydroxy-5,9,17-trioxo-4,5:9,10-disecoandrosta-1(10),2-dien-4-oate. 3,4-Dihydroxy-9,10-secoandrosta-1,3,5(10)-triene-9,17-dione + Oxygen <=> 3-Hydroxy-5,9,17-trioxo-4,5:9,10-disecoandrosta-1(10),2-dien-4-oate (R04597, EC 1.13.11.25). Catalysed by 3,4-dihydroxy-9,10-secoandrosta-1,3,5(10)-triene-9,17-dione 4,5-dioxygenase: K3U94_21025.
  Links 3-Hydroxy-5,9,17-trioxo-4,5:9,10-disecoandrosta-1(10),2-dien-4-oate and 3-[(3aS,4S,7aS)-7a-Methyl-1,5-dioxo-octahydro-1H-inden-4-yl]propanoate. 3-Hydroxy-5,9,17-trioxo-4,5:9,10-disecoandrosta-1(10),2-dien-4-oate + H2O <=> 3-[(3aS,4S,7aS)-7a-Methyl-1,5-dioxo-octahydro-1H-inden-4-yl]propanoate + (2Z,4Z)-2-Hydroxyhexa-2,4-dienoate (R09883, EC 3.7.1.17). Catalysed by 4,5:9,10-diseco-3-hydroxy-5,9,17-trioxoandrosta-1(10),2-diene-4-oate hydrolase: K3U94_06260.
  3-[(3aS,4S,7aS)-7a-Methyl-1,5-dioxo-octahydro-1H-inden-4-yl]propanoate <=> 3-[(3aS,4S,7aS)-7a-Methyl-1,5-dioxo-octahydro-1H-inden-4-yl]propanoyl-CoA. ATP + 3-[(3aS,4S,7aS)-7a-Methyl-1,5-dioxo-octahydro-1H-inden-4-yl]propanoate + CoA <=> AMP + Diphosphate + 3-[(3aS,4S,7aS)-7a-Methyl-1,5-dioxo-octahydro-1H-inden-4-yl]propanoyl-CoA (R10769, EC 6.2.1.41). Catalysed by HIP---CoA ligase: K3U94_19405, fadD3 (K3U94_20970).
  (4R,7R)-4-Isopropenyl-7-methyl-2-oxo-oxepanone <=> (3R)-6-Hydroxy-3-isopropenyl-heptanoate. (4R,7R)-4-Isopropenyl-7-methyl-2-oxo-oxepanone + H2O <=> (3R)-6-Hydroxy-3-isopropenyl-heptanoate (R06390, EC 3.1.1.83). Catalysed by epsilon-lactone hydrolase: K3U94_04960, K3U94_08840, K3U94_09880.
  Cyclohexanone <=> epsilon-Caprolactone. Cyclohexanone + Oxygen + NADPH + H+ <=> epsilon-Caprolactone + NADP+ + H2O (R02231, EC 1.14.13.22). Catalysed by cyclohexanone monooxygenase: K3U94_00730, K3U94_10720, K3U94_19925.
  epsilon-Caprolactone <=> 6-Hydroxyhexanoic acid. epsilon-Caprolactone + H2O <=> 6-Hydroxyhexanoic acid (R03751, EC 3.1.1.83). Catalysed by epsilon-lactone hydrolase: K3U94_04960, K3U94_08840, K3U94_09880.
  N-Succinyl-LL-2,6-diaminoheptanedioate <=> LL-2,6-Diaminoheptanedioate. N-Succinyl-LL-2,6-diaminoheptanedioate + H2O <=> Succinate + LL-2,6-Diaminoheptanedioate (R02734, EC 3.5.1.18). Catalysed by succinyl-diaminopimelate desuccinylase: dapE (K3U94_06525).
  LL-2,6-Diaminoheptanedioate <=> meso-2,6-Diaminoheptanedioate (R02735, EC 5.1.1.7). Catalysed by diaminopimelate epimerase: dapF (K3U94_13945).
  meso-2,6-Diaminoheptanedioate <=> L-Lysine. meso-2,6-Diaminoheptanedioate <=> L-Lysine + CO2 (R00451, EC 4.1.1.20). Catalysed by diaminopimelate decarboxylase: lysA (K3U94_07245).
  L-Fuculose 1-phosphate <=> (S)-Lactaldehyde + Glycerone phosphate. L-Fuculose 1-phosphate <=> Glycerone phosphate + (S)-Lactaldehyde (R02262, EC 4.1.2.17). Catalysed by L-fuculose-phosphate aldolase: K3U94_13340.
  2-Hydroxycyclohexan-1-one <=> 1-Oxa-2-oxo-3-hydroxycycloheptane. NADPH + 2-Hydroxycyclohexan-1-one + H+ + Oxygen <=> NADP+ + 1-Oxa-2-oxo-3-hydroxycycloheptane + H2O (R06622, EC 1.14.13.22). Catalysed by cyclohexanone monooxygenase: K3U94_00730, K3U94_10720, K3U94_19925.
  2-Carboxy-2,5-dihydro-5-oxofuran-2-acetate <=> 3-Carboxy-cis,cis-muconate (R03307, EC 5.5.1.2). Catalysed by 3-carboxy-cis,cis-muconate cycloisomerase: pcaB (K3U94_15520).
  2-Carboxy-2,5-dihydro-5-oxofuran-2-acetate <=> 2-Oxo-2,3-dihydrofuran-5-acetate. 2-Carboxy-2,5-dihydro-5-oxofuran-2-acetate <=> 2-Oxo-2,3-dihydrofuran-5-acetate + CO2 (R03470, EC 4.1.1.44). Catalysed by 4-carboxymuconolactone decarboxylase: K3U94_02395, K3U94_19800, K3U94_20325; 3-oxoadipate enol-lactonase / 4-carboxymuconolactone decarboxylase: pcaC.
  D-Allose 6-phosphate <=> D-Allulose 6-phosphate (R09030, EC 5.3.1.6). Catalysed by ribose 5-phosphate isomerase B: K3U94_07920.
  3-Hydroxy-3-(4-methylpent-3-en-1-yl)glutaryl-CoA <=> 7-Methyl-3-oxo-6-octenoyl-CoA. 3-Hydroxy-3-(4-methylpent-3-en-1-yl)glutaryl-CoA <=> 7-Methyl-3-oxo-6-octenoyl-CoA + Acetate (R08090, EC 4.1.3.4). Catalysed by hydroxymethylglutaryl-CoA lyase: K3U94_16235.
  7-Methyl-3-oxo-6-octenoyl-CoA <=> 5-Methylhex-4-enoyl-CoA + Acetyl-CoA. 7-Methyl-3-oxo-6-octenoyl-CoA + CoA <=> 5-Methylhex-4-enoyl-CoA + Acetyl-CoA (R08091, EC 2.3.1.16). Catalysed by acetyl-CoA acyltransferase: K3U94_04095, K3U94_06200, K3U94_14495.
  (2E)-5-Methylhexa-2,4-dienoyl-CoA <=> 3-Hydroxy-5-methylhex-4-enoyl-CoA. (2E)-5-Methylhexa-2,4-dienoyl-CoA + H2O <=> 3-Hydroxy-5-methylhex-4-enoyl-CoA (R08093, EC 4.2.1.17). Catalysed by enoyl-CoA hydratase: K3U94_05700, K3U94_07765, K3U94_12610, K3U94_15845; 3-hydroxyacyl-CoA dehydrogenase / enoyl-CoA hydratase / 3-hydroxybutyryl-CoA epimerase: K3U94_04235.
  3-Hydroxy-5-methylhex-4-enoyl-CoA <=> 5-Methyl-3-oxo-4-hexenoyl-CoA. 3-Hydroxy-5-methylhex-4-enoyl-CoA + NAD+ <=> 5-Methyl-3-oxo-4-hexenoyl-CoA + NADH + H+ (R08094, EC 1.1.1.35). Catalysed by 3-hydroxyacyl-CoA dehydrogenase / enoyl-CoA hydratase / 3-hydroxybutyryl-CoA epimerase: K3U94_04235.
  5-Methyl-3-oxo-4-hexenoyl-CoA <=> 3-Methylcrotonyl-CoA. 5-Methyl-3-oxo-4-hexenoyl-CoA + CoA <=> 3-Methylcrotonyl-CoA + Acetyl-CoA (R08095, EC 2.3.1.16). Catalysed by acetyl-CoA acyltransferase: K3U94_04095, K3U94_06200, K3U94_14495.
  O-Phospho-L-serine <=> 3-Phosphonooxypyruvate. O-Phospho-L-serine + 2-Oxoglutarate <=> 3-Phosphonooxypyruvate + L-Glutamate (R04173, EC 2.6.1.52). Catalysed by phosphoserine aminotransferase: serC (K3U94_04385).
  2,3,4,5-Tetrahydrodipicolinate <=> (2S,4S)-4-Hydroxy-2,3,4,5-tetrahydrodipicolinate. 2,3,4,5-Tetrahydrodipicolinate + NAD+ + H2O <=> (2S,4S)-4-Hydroxy-2,3,4,5-tetrahydrodipicolinate + NADH + H+ (R04198, EC 1.17.1.8). Catalysed by 4-hydroxy-tetrahydrodipicolinate reductase: K3U94_08895, dapB (K3U94_14390).
  2,3,4,5-Tetrahydrodipicolinate <=> (2S,4S)-4-Hydroxy-2,3,4,5-tetrahydrodipicolinate. 2,3,4,5-Tetrahydrodipicolinate + NADP+ + H2O <=> (2S,4S)-4-Hydroxy-2,3,4,5-tetrahydrodipicolinate + NADPH + H+ (R04199, EC 1.17.1.8). Catalysed by 4-hydroxy-tetrahydrodipicolinate reductase: K3U94_08895, dapB.
  Protoanemonin <=> cis-Acetylacrylate. Protoanemonin + H2O <=> cis-Acetylacrylate (R05510, EC 3.1.1.45). Catalysed by carboxymethylenebutenolidase: K3U94_11895, K3U94_14185.
  2,3,4,5-Tetrahydrodipicolinate <=> N-Succinyl-2-L-amino-6-oxoheptanedioate. Succinyl-CoA + 2,3,4,5-Tetrahydrodipicolinate + H2O <=> CoA + N-Succinyl-2-L-amino-6-oxoheptanedioate (R04365, EC 2.3.1.117). Catalysed by 2,3,4,5-tetrahydropyridine-2,6-dicarboxylate N-succinyltransferase: dapD (K3U94_06520).
  N-Succinyl-LL-2,6-diaminoheptanedioate <=> N-Succinyl-2-L-amino-6-oxoheptanedioate. N-Succinyl-LL-2,6-diaminoheptanedioate + 2-Oxoglutarate <=> N-Succinyl-2-L-amino-6-oxoheptanedioate + L-Glutamate (R04475, EC 2.6.1.17). Catalysed by acetylornithine/N-succinyldiaminopimelate aminotransferase: K3U94_10365; N-succinyldiaminopimelate aminotransferase: K3U94_04225.
  cis-4-Carboxymethylenebut-2-en-4-olide <=> 2-Maleylacetate. cis-4-Carboxymethylenebut-2-en-4-olide + H2O <=> 2-Maleylacetate (R03893, EC 3.1.1.45). Catalysed by carboxymethylenebutenolidase: K3U94_11895, K3U94_14185.
  1,2-Dichloroethane <=> 2-Chloroethanol. 1,2-Dichloroethane + H2O <=> 2-Chloroethanol + Hydrochloric acid (R05284, EC 3.8.1.5). Catalysed by haloalkane dehalogenase: K3U94_15770, K3U94_22025.
  Chloroacetaldehyde <=> Chloroacetic acid. Chloroacetaldehyde + NAD+ + H2O <=> Chloroacetic acid + NADH + H+ (R05286, EC 1.2.1.3). Catalysed by aldehyde dehydrogenase (NAD+): K3U94_01145, K3U94_15785, K3U94_19190, K3U94_19685, K3U94_19915, K3U94_20340, K3U94_22905.
  trans-1,3-Dichloropropene <=> trans-3-Chloro-2-propene-1-ol. trans-1,3-Dichloropropene + H2O <=> trans-3-Chloro-2-propene-1-ol + Hydrochloric acid (R05367, EC 3.8.1.5). Catalysed by haloalkane dehalogenase: K3U94_15770, K3U94_22025.
  trans-3-Chloro-2-propene-1-ol <=> trans-3-Chloroallyl aldehyde. trans-3-Chloro-2-propene-1-ol + NAD+ <=> trans-3-Chloroallyl aldehyde + NADH + H+ (R05233, EC 1.1.1.1). Catalysed by alcohol dehydrogenase: K3U94_00735, K3U94_09720, K3U94_13560; S-(hydroxymethyl)glutathione dehydrogenase / alcohol dehydrogenase: K3U94_00905, K3U94_20390; alcohol dehydrogenase, propanol-preferring: K3U94_00405, K3U94_11145.
  trans-3-Chloroallyl aldehyde <=> trans-3-Chloroacrylic acid. trans-3-Chloroallyl aldehyde + H2O <=> trans-3-Chloroacrylic acid + 2 H+ (R05237, EC 1.2.1.3). Catalysed by aldehyde dehydrogenase (NAD+): K3U94_01145, K3U94_15785, K3U94_19190, K3U94_19685, K3U94_19915, K3U94_20340, K3U94_22905.
  cis-1,3-Dichloropropene <=> cis-3-Chloro-2-propene-1-ol. cis-1,3-Dichloropropene + H2O <=> cis-3-Chloro-2-propene-1-ol + Hydrochloric acid (R05368, EC 3.8.1.5). Catalysed by haloalkane dehalogenase: K3U94_15770, K3U94_22025.
  cis-3-Chloro-2-propene-1-ol <=> cis-3-Chloroallyl aldehyde. cis-3-Chloro-2-propene-1-ol + NAD+ <=> cis-3-Chloroallyl aldehyde + NADH + H+ (R05234, EC 1.1.1.1). Catalysed by alcohol dehydrogenase: K3U94_00735, K3U94_09720, K3U94_13560; S-(hydroxymethyl)glutathione dehydrogenase / alcohol dehydrogenase: K3U94_00905, K3U94_20390; alcohol dehydrogenase, propanol-preferring: K3U94_00405, K3U94_11145.
  cis-3-Chloroallyl aldehyde <=> cis-3-Chloroacrylic acid. cis-3-Chloroallyl aldehyde + H2O <=> cis-3-Chloroacrylic acid + 2 H+ (R05238, EC 1.2.1.3). Catalysed by aldehyde dehydrogenase (NAD+): K3U94_01145, K3U94_15785, K3U94_19190, K3U94_19685, K3U94_19915, K3U94_20340, K3U94_22905.
  1,3,4,6-Tetrachloro-1,4-cyclohexadiene <=> 2,4,5-Trichloro-2,5-cyclohexadiene-1-ol. 1,3,4,6-Tetrachloro-1,4-cyclohexadiene + H2O <=> 2,4,5-Trichloro-2,5-cyclohexadiene-1-ol + Hydrochloric acid (R05369, EC 3.8.1.5). Catalysed by haloalkane dehalogenase: K3U94_15770, K3U94_22025.
  2,4,5-Trichloro-2,5-cyclohexadiene-1-ol <=> 2,5-Dichloro-2,5-cyclohexadiene-1,4-diol. 2,4,5-Trichloro-2,5-cyclohexadiene-1-ol + H2O <=> 2,5-Dichloro-2,5-cyclohexadiene-1,4-diol + Hydrochloric acid (R05370, EC 3.8.1.5). Catalysed by haloalkane dehalogenase: K3U94_15770, K3U94_22025.
  Hydroxylaminobenzene <=> 2-Aminophenol. 2-Aminophenol <=> Hydroxylaminobenzene (R05383, EC 5.4.4.1). Catalysed by (hydroxyamino)benzene mutase: K3U94_18215.
  Phenylacetaldehyde <=> Phenylacetic acid. Phenylacetaldehyde + NAD+ + H2O <=> Phenylacetic acid + NADH + H+ (R02536, EC 1.2.1.39). Catalysed by phenylacetaldehyde dehydrogenase: K3U94_19850.
  Benzoylacetyl-CoA <=> Benzoyl-CoA. Benzoylacetyl-CoA + CoA <=> Benzoyl-CoA + Acetyl-CoA (R05506, EC 2.3.1.16). Catalysed by acetyl-CoA acyltransferase: K3U94_04095, K3U94_06200, K3U94_14495.
  3-(2,3-Dihydroxyphenyl)propanoate <=> 2-Hydroxy-6-oxonona-2,4-diene-1,9-dioate. 3-(2,3-Dihydroxyphenyl)propanoate + Oxygen <=> 2-Hydroxy-6-oxonona-2,4-diene-1,9-dioate (R04376, EC 1.13.11.16). Catalysed by 2,3-dihydroxyphenylpropionate 1,2-dioxygenase: K3U94_19595.
  3-(3-Hydroxyphenyl)propanoic acid <=> 3-(2,3-Dihydroxyphenyl)propanoate. 3-(3-Hydroxyphenyl)propanoic acid + Oxygen + NADH + H+ <=> 3-(2,3-Dihydroxyphenyl)propanoate + H2O + NAD+ (R06786, EC 1.14.13.127). Catalysed by 3-(3-hydroxy-phenyl)propionate hydroxylase: K3U94_06255, K3U94_19600.
  Phenylpropanoate <=> cis-3-(Carboxy-ethyl)-3,5-cyclo-hexadiene-1,2-diol. Phenylpropanoate + Oxygen + NADH + H+ <=> cis-3-(Carboxy-ethyl)-3,5-cyclo-hexadiene-1,2-diol + NAD+ (R06782, EC 1.14.12.19). Catalysed by 3-phenylpropionate/trans-cinnamate dioxygenase ferredoxin reductase component: K3U94_09750, K3U94_11175, K3U94_21900.
  cis-2-Chloro-4-carboxymethylenebut-2-en-1,4-olide <=> 2-Chloromaleylacetate. cis-2-Chloro-4-carboxymethylenebut-2-en-1,4-olide + H2O <=> 2-Chloromaleylacetate (R05511, EC 3.1.1.45). Catalysed by carboxymethylenebutenolidase: K3U94_11895, K3U94_14185.
  trans-4-Carboxymethylenebut-2-en-4-olide <=> 2-Maleylacetate. trans-4-Carboxymethylenebut-2-en-4-olide + H2O <=> 2-Maleylacetate (R06838, EC 3.1.1.45). Catalysed by carboxymethylenebutenolidase: K3U94_11895, K3U94_14185.
  Biuret <=> Urea-1-carboxylate. Biuret + H2O <=> Urea-1-carboxylate + Ammonia (R05563, EC 3.5.1.84). Catalysed by biuret amidohydrolase: K3U94_19155.
  (4S,7R)-4-Isopropenyl-7-methyl-2-oxo-oxepanone <=> (3S)-6-Hydroxy-3-isopropenyl-heptanoate. (4S,7R)-4-Isopropenyl-7-methyl-2-oxo-oxepanone + H2O <=> (3S)-6-Hydroxy-3-isopropenyl-heptanoate (R06392, EC 3.1.1.83). Catalysed by epsilon-lactone hydrolase: K3U94_04960, K3U94_08840, K3U94_09880.
  (R)-Limonene <=> Limonene-1,2-epoxide. (R)-Limonene + NADH + Oxygen + H+ <=> Limonene-1,2-epoxide + NAD+ + H2O (R06398, EC 1.14.13.107). Catalysed by limonene 1,2-monooxygenase: K3U94_21270.
  Limonene-1,2-epoxide <=> Limonene-1,2-diol. Limonene-1,2-epoxide + H2O <=> Limonene-1,2-diol (R05784, EC 3.3.2.8). Catalysed by limonene-1,2-epoxide hydrolase: K3U94_14045.
  2,5-Dichloro-carboxymethylenebut-2-en-4-olide <=> 2,5-Dichloro-4-oxohex-2-enedioate. 2,5-Dichloro-carboxymethylenebut-2-en-4-olide + H2O <=> 2,5-Dichloro-4-oxohex-2-enedioate (R06835, EC 3.1.1.45). Catalysed by carboxymethylenebutenolidase: K3U94_11895, K3U94_14185.
  4'-Hydroxyacetophenone <=> 4-Hydroxyphenyl acetate. 4'-Hydroxyacetophenone + NADPH + H+ + Oxygen <=> 4-Hydroxyphenyl acetate + NADP+ + H2O (R06892, EC 1.14.13.84). Catalysed by 4-hydroxyacetophenone monooxygenase: K3U94_18290.
  1-Hydroxymethylnaphthalene <=> 1-Naphthaldehyde. 1-Hydroxymethylnaphthalene + NAD+ <=> 1-Naphthaldehyde + NADH + H+ (R06917, EC 1.1.1.1). Catalysed by alcohol dehydrogenase: K3U94_00735, K3U94_09720, K3U94_13560; S-(hydroxymethyl)glutathione dehydrogenase / alcohol dehydrogenase: K3U94_00905, K3U94_20390; alcohol dehydrogenase, propanol-preferring: K3U94_00405, K3U94_11145.
  (2-Naphthyl)methanol <=> 2-Naphthaldehyde. (2-Naphthyl)methanol + NAD+ <=> 2-Naphthaldehyde + NADH + H+ (R06927, EC 1.1.1.1). Catalysed by alcohol dehydrogenase: K3U94_00735, K3U94_09720, K3U94_13560; S-(hydroxymethyl)glutathione dehydrogenase / alcohol dehydrogenase: K3U94_00905, K3U94_20390; alcohol dehydrogenase, propanol-preferring: K3U94_00405, K3U94_11145.
  2-Phenylacetamide <=> Phenylacetic acid. 2-Phenylacetamide + H2O <=> Phenylacetic acid + Ammonia (R02540, EC 3.5.1.4). Catalysed by amidase: K3U94_01160, K3U94_02820, K3U94_08595, K3U94_14850.
  beta-1,2,3,4,5,6-Hexachlorocyclohexane <=> beta-2,3,4,5,6-Pentachlorocyclohexanol. beta-1,2,3,4,5,6-Hexachlorocyclohexane + H2O <=> beta-2,3,4,5,6-Pentachlorocyclohexanol + Hydrochloric acid (R07669, EC 3.8.1.5). Catalysed by haloalkane dehalogenase: K3U94_15770, K3U94_22025.
  beta-2,3,4,5,6-Pentachlorocyclohexanol <=> beta-2,3,5,6-Tetrachloro-1,4-cyclohexanediol. beta-2,3,4,5,6-Pentachlorocyclohexanol + H2O <=> beta-2,3,5,6-Tetrachloro-1,4-cyclohexanediol + Hydrochloric acid (R07670, EC 3.8.1.5). Catalysed by haloalkane dehalogenase: K3U94_15770, K3U94_22025.
  Thiobenzamide <=> Thiobenzamide S-oxide. Thiobenzamide + Oxygen + NADPH + H+ <=> Thiobenzamide S-oxide + NADP+ + H2O (R07836, EC 1.14.13.-). Catalysed by monooxygenase: K3U94_22725.
  Thiobenzamide S-oxide <=> Thiobenzamide S,S-dioxide. Thiobenzamide S-oxide + NADPH + H+ + Oxygen <=> Thiobenzamide S,S-dioxide + NADP+ + H2O (R07837, EC 1.14.13.-). Catalysed by monooxygenase: K3U94_22725.
  Benzamide <=> Benzoate. Benzamide + H2O <=> Benzoate + Ammonia (R05590, EC 3.5.1.4). Catalysed by amidase: K3U94_01160, K3U94_02820, K3U94_08595, K3U94_14850.
  2,4-Diamino-6-nitrotoluene <=> 4-Acetamido-2-amino-6-nitrotoluene. 2,4-Diamino-6-nitrotoluene + Acetyl-CoA <=> 4-Acetamido-2-amino-6-nitrotoluene + CoA (R08036, EC 2.3.1.5). Catalysed by arylamine N-acetyltransferase: K3U94_01120.
  Links (R)-(+)-Citronellal and Citronellate. (R)-(+)-Citronellal + NAD+ + H2O <=> Citronellate + NADH + H+ (R08087, EC 1.2.1.-). Catalysed by citronellol/citronellal dehydrogenase: K3U94_11775, K3U94_16775.
  Links (S)-(-)-Citronellal and Citronellate. (S)-(-)-Citronellal + NAD+ + H2O <=> Citronellate + NADH + H+ (R08096, EC 1.2.1.-). Catalysed by citronellol/citronellal dehydrogenase: K3U94_11775, K3U94_16775.
  5-Fluoromuconolactone <=> 2-Maleylacetate. 5-Fluoromuconolactone + H2O <=> 2-Maleylacetate + Hydrofluoric acid (R08120, EC 3.1.1.45). Catalysed by carboxymethylenebutenolidase: K3U94_11895, K3U94_14185.
  4-Fluoromuconolactone <=> 2-Maleylacetate. 4-Fluoromuconolactone + H2O <=> 2-Maleylacetate + Hydrofluoric acid (R08121, EC 3.1.1.45). Catalysed by carboxymethylenebutenolidase: K3U94_11895, K3U94_14185.
  2,3,5-Trichlorodienelactone <=> 2,3,5-Trichloromaleylacetate. 2,3,5-Trichlorodienelactone + H2O <=> 2,3,5-Trichloromaleylacetate (R09136, EC 3.1.1.45). Catalysed by carboxymethylenebutenolidase: K3U94_11895, K3U94_14185.
  3-Chloro-2-methyldienelactone <=> 3-Chloro-2-methylmaleylacetate. 3-Chloro-2-methyldienelactone + H2O <=> 3-Chloro-2-methylmaleylacetate (R09220, EC 3.1.1.45). Catalysed by carboxymethylenebutenolidase: K3U94_11895, K3U94_14185.
  2-Chloro-5-methyl-cis-dienelactone <=> 2-Chloro-5-methylmaleylacetate. 2-Chloro-5-methyl-cis-dienelactone + H2O <=> 2-Chloro-5-methylmaleylacetate (R09222, EC 3.1.1.45). Catalysed by carboxymethylenebutenolidase: K3U94_11895, K3U94_14185.
  (S)-Limonene <=> (4S)-Limonene-1,2-epoxide. (S)-Limonene + NADH + H+ + Oxygen <=> (4S)-Limonene-1,2-epoxide + NAD+ + H2O (R09385, EC 1.14.13.107). Catalysed by limonene 1,2-monooxygenase: K3U94_21270.
  (4S)-Limonene-1,2-epoxide <=> (1R,2R,4S)-Limonene-1,2-diol. (4S)-Limonene-1,2-epoxide + H2O <=> (1R,2R,4S)-Limonene-1,2-diol (R09387, EC 3.3.2.8). Catalysed by limonene-1,2-epoxide hydrolase: K3U94_14045.
  (S)-Limonene <=> (4S)-Limonene-1,2-epoxide. (S)-Limonene + NADPH + Oxygen + H+ <=> (4S)-Limonene-1,2-epoxide + NADP+ + H2O (R09389, EC 1.14.13.107). Catalysed by limonene 1,2-monooxygenase: K3U94_21270.
  (R)-Limonene <=> Limonene-1,2-epoxide. (R)-Limonene + NADPH + Oxygen + H+ <=> Limonene-1,2-epoxide + NADP+ + H2O (R09393, EC 1.14.13.107). Catalysed by limonene 1,2-monooxygenase: K3U94_21270.
  Cholesterol <=> Cholest-4-en-3-one. Cholesterol + NAD+ <=> Cholest-4-en-3-one + NADH + H+ (R09920, EC 1.1.1.145, 5.3.3.1). Catalysed by 3beta-hydroxy-Delta5-steroid dehydrogenase / steroid Delta-isomerase: K3U94_05970.
  5alpha-Androstane-3,17-dione <=> Androstenedione. 5alpha-Androstane-3,17-dione + Acceptor <=> Androstenedione + Reduced acceptor (R01834, EC 1.3.99.5). Catalysed by 3-oxo-5alpha-steroid 4-dehydrogenase: K3U94_10960, K3U94_11545.
  5-Androstene-3,17-dione <=> Androstenedione (R09955, EC 5.3.3.1). Catalysed by steroid Delta-isomerase: K3U94_05790, K3U94_20690.
  Links beta-Citronellol and (R)-(+)-Citronellal. beta-Citronellol + NAD+ <=> (R)-(+)-Citronellal + NADH + H+ (R10125, EC 1.1.1.-). Catalysed by citronellol/citronellal dehydrogenase: K3U94_11775, K3U94_16775.
  Links (-)-Citronellol and (S)-(-)-Citronellal. (-)-Citronellol + NAD+ <=> (S)-(-)-Citronellal + NADH + H+ (R10126, EC 1.1.1.-). Catalysed by citronellol/citronellal dehydrogenase: K3U94_11775, K3U94_16775.
  Methanesulfonic acid <=> Sulfite. Methanesulfonic acid + Reduced FMN + Oxygen <=> FMN + Sulfite + H2O + Formaldehyde (R10206, EC 1.14.14.34, 1.14.14.5). Catalysed by FMN reductase: K3U94_01220; alkanesulfonate monooxygenase: K3U94_14575.
  3,24-Dioxocholest-4-en-26-oyl-CoA <=> 3-Oxochol-4-en-24-oyl-CoA. 3,24-Dioxocholest-4-en-26-oyl-CoA + CoA <=> 3-Oxochol-4-en-24-oyl-CoA + Propanoyl-CoA (R13467, EC 2.3.1.16). Catalysed by acetyl-CoA acyltransferase: K3U94_04095, K3U94_06200, K3U94_14495.
  3-Oxochol-4-en-24-oyl-CoA <=> 3-Oxochol-4,22-dien-24-oyl-CoA. 3-Oxochol-4-en-24-oyl-CoA + Acceptor <=> 3-Oxochol-4,22-dien-24-oyl-CoA + Reduced acceptor (R13468, EC 1.3.99.-). Catalysed by 3-oxochol-4-en-24-oyl-CoA dehydrogenase: K3U94_21090.
  3,22-Dioxochol-4-en-24-oyl-CoA <=> 3-Oxopregnene-20-carboxyl-CoA. 3,22-Dioxochol-4-en-24-oyl-CoA + CoA <=> 3-Oxopregnene-20-carboxyl-CoA + Acetyl-CoA (R13471, EC 2.3.1.16). Catalysed by acetyl-CoA acyltransferase: K3U94_04095, K3U94_06200, K3U94_14495.
  3-Oxo-4,17-pregnadiene-20-carboxyl-CoA <=> 17-Hydroxy-3-oxo-4-pregnene-20-carboxyl-CoA. 3-Oxo-4,17-pregnadiene-20-carboxyl-CoA + H2O <=> 17-Hydroxy-3-oxo-4-pregnene-20-carboxyl-CoA (R13473, EC 4.2.1.-). Catalysed by 3-oxo-4,17-pregnadiene-20-carboxyl-CoA hydratase alpha subunit: K3U94_20835; 3-oxo-4,17-pregnadiene-20-carboxyl-CoA hydratase beta subunit: K3U94_20830.
  17-Hydroxy-3-oxo-4-pregnene-20-carboxyl-CoA <=> Androstenedione. 17-Hydroxy-3-oxo-4-pregnene-20-carboxyl-CoA <=> Androstenedione + Propanoyl-CoA (R13474, EC 4.1.3.-). Catalysed by 17-hydroxy-3-oxo-4-pregnene-20-carboxyl-CoA lyase: K3U94_20825.
  3-[(3aS,4S,5R,7aS)-5-Hydroxy-7a-methyl-1-oxooctahydro-1H-inden-4-yl]-3-oxopropanoyl-CoA <=> (3aS,4S,5R,7aS)-5-Hydroxy-7a-methyl-1-oxooctahydro-1H-indene-4-carboxyl-CoA + Acetyl-CoA. 3-[(3aS,4S,5R,7aS)-5-Hydroxy-7a-methyl-1-oxooctahydro-1H-inden-4-yl]-3-oxopropanoyl-CoA + CoA <=> (3aS,4S,5R,7aS)-5-Hydroxy-7a-methyl-1-oxooctahydro-1H-indene-4-carboxyl-CoA + Acetyl-CoA (R13479, EC 2.3.1.16). Catalysed by acetyl-CoA acyltransferase: K3U94_04095, K3U94_06200, K3U94_14495.
  9-Carboxy-6-methyl-3,7-dioxononanoyl-CoA <=> 7-Carboxy-4-methyl-5-oxoheptanoyl-CoA. 9-Carboxy-6-methyl-3,7-dioxononanoyl-CoA + CoA <=> 7-Carboxy-4-methyl-5-oxoheptanoyl-CoA + Acetyl-CoA (R13483, EC 2.3.1.16). Catalysed by acetyl-CoA acyltransferase: K3U94_04095, K3U94_06200, K3U94_14495.
  Guanidine <=> Carboxyguanidine. ATP + Guanidine + HCO3- <=> ADP + Orthophosphate + Carboxyguanidine (R13626, EC 6.3.4.26). Catalysed by urea/guanidine carboxylase: K3U94_15230.

[Other genes on the map]
  K3U94_09760: 2Fe-2S iron-sulfur cluster binding domain-containing protein [K04755]
  sfnG (K3U94_14580): dimethyl sulfone monooxygenase SfnG [K17228; EC 1.14.14.35]
  K3U94_20845: acyl-CoA/acyl-ACP dehydrogenase [K22821; EC 1.3.99.-]
  K3U94_20840: acyl-CoA dehydrogenase family protein [K22822; EC 1.3.99.-]

[Modules complete in this genome]
  Ectoine biosynthesis, aspartate => ectoine (M00033)
  Pentose phosphate pathway (Pentose phosphate cycle) (M00004)
  Pentose phosphate pathway, oxidative phase, glucose-6P => ribulose-5P (M00006)
  Pentose phosphate pathway, non-oxidative phase, fructose-6P => ribose-5P (M00007)
  Assimilatory sulfate reduction, sulfate => H2S (M00176)
  Trans-cinnamate degradation, trans-cinnamate => acetyl-CoA (M00545)
  Dissimilatory nitrate reduction, nitrate => ammonia (M00530)
  Phosphate acetyltransferase-acetate kinase pathway, acetyl-CoA => acetate (M00579)
  Methylcitrate cycle (M00982)

[Related pathways]
  Glycolysis / Gluconeogenesis; Citrate cycle (TCA cycle); Pentose phosphate pathway; Fructose and mannose metabolism; Purine metabolism; Glycine, serine and threonine metabolism; Lysine biosynthesis; Lysine degradation; Tyrosine metabolism; Phenylalanine metabolism; Chlorocyclohexane and chlorobenzene degradation; Benzoate degradation; Fluorobenzoate degradation; Inositol phosphate metabolism; Pyruvate metabolism; Dioxin degradation; Xylene degradation; Toluene degradation; Chloroalkane and chloroalkene degradation; Naphthalene degradation; Aminobenzoate degradation; Glyoxylate and dicarboxylate metabolism; Styrene degradation; Methane metabolism; Carbon fixation by Calvin cycle; Other carbon fixation pathways; Vitamin B6 metabolism; Nicotinate and nicotinamide metabolism; Atrazine degradation; Limonene degradation; Pinene, camphor and geraniol degradation; Nitrogen metabolism; Sulfur metabolism; Caprolactam degradation; Steroid degradation
